SRR9275248.asm1 (Gibbons-Lab/2021_microbiome_course_data): Cell Wall/Membrane/Envelope Metabolism
Organism: an organism or community that the file does not name
3 reactions and 2 genes.
The model file names no subsystems; reactions are grouped by the subsystem or pathway that their identifiers have in BiGG, VMH, KEGG or MetaCyc, so a group may be only a fragment of its pathway.

reaction | equation | compartment | EC | gene rule | PMID
UDP-N-acetylglucosamine diphosphorylase | N-Acetyl-D-glucosamine 1-phosphate + UTP + H+ -> Diphosphate + UDP-N-acetyl-D-glucosamine | cytosol | - | k141_34_66 | -
UDP-N-acetylglucosamine 1-carboxyvinyltransferase | Phosphoenolpyruvate + UDP-N-acetyl-D-glucosamine -> Phosphate + UDP-N-acetyl-3-O-(1-carboxyvinyl)-D-glucosamine | cytosol | - | k141_6_17 | -
UDP-N-acetylglucosamine-N-acetylmuramyl-(pentapeptide)pyrophosphoryl-undecaprenol N-acetylglucosamine transferase | Undecaprenyl-diphospho-N-acetylmuramoyl-L-alanyl-gamma-D-glutamyl-L-lysyl-D-alanyl-D-alanine + UDP-N-acetyl-D-glucosamine <-> Undecaprenyl-diphospho-N-acetylmuramoyl-(N-acetylglucosamine)-L-alanyl-gamma-D-glutamyl-L-lysyl-D-alanyl-D-alanine + UDP + H+ | cytosol | - | - | -